pyrimidine deoxyribonucleosides degradation in Escherichia coli O157:H7 str. Sakai
Subsystem of Escherichia_coli_O157:H7_str._Sakai_Metacyc (JunGeng/Microbiota-D3), a genome-scale metabolic model of Escherichia coli O157:H7 str. Sakai. It holds 3 reactions and 3 genes.

reaction | equation | compartment | EC | gene rule | PMID
CYTIDEAM-RXN: 2'-deoxycytidine deaminase | 2'-deoxycytidine + H+ + H2O -> ammonium + 2'-deoxyuridine | system | 3.5.4.5 | cdd | -
URA-PHOSPH-RXN: uracil phosphorylase;2'-deoxyuridine phosphorylase | 2'-deoxyuridine + phosphate <-> 2-deoxy-alpha-D-ribose 1-phosphate + uracil | system | 2.4.2.3, 2.4.2.2 | deoA | -
THYM-PHOSPH-RXN: thymidine phosphorylase | phosphate + thymidine <-> 2-deoxy-alpha-D-ribose 1-phosphate + thymine | system | 2.4.2.2, 2.4.2.4 | yaiE or deoA | -